De Novo Triacylglycerol Biosynthesis TG(22:0/22:5(4Z,7Z,10Z,13Z,16Z)/18:3(9Z,12Z,15Z)) (SMP0169762)

Organism: Rattus norvegicus
Category: Metabolite Pathway / Metabolic
Propagated by homology from SMP0019934

Reactions among these elements
1. Dihydroxyacetone phosphate + NADH => Glycerol 3-phosphate + NAD; catalyst: Glycerol-3-phosphate dehydrogenase [NAD(+)], cytoplasmic
2. Docosanoyl-CoA + Glycerol 3-phosphate => Coenzyme A + LysoPA(22:0/0:0); catalyst: Glycerol-3-phosphate acyltransferase (Gpat2)
3. LysoPA(22:0/0:0) + Osbondoyl-CoA => Coenzyme A + PA(22:0/22:5(4Z,7Z,10Z,13Z,16Z)); catalyst: 1-Acyl-sn-glycerol-3-phosphate acyltransferase
4. PA(22:0/22:5(4Z,7Z,10Z,13Z,16Z)) + Water => DG(22:0/22:5(4Z,7Z,10Z,13Z,16Z)/0:0) + Phosphate; catalyst: Phosphatidate phosphatase
5. DG(22:0/22:5(4Z,7Z,10Z,13Z,16Z)/0:0) + α-Linolenoyl-CoA => TG(22:0/22:5(4Z,7Z,10Z,13Z,16Z)/18:3(9Z,12Z,15Z)) + Coenzyme A; catalyst: Diacylglycerol O-acyltransferase

Proteins
Glycerol-3-phosphate dehydrogenase [NAD(+)], cytoplasmic (Gpd1, Q5I0F4)

Metabolites
Coenzyme A; DG(22:0/22:5(4Z,7Z,10Z,13Z,16Z)/0:0); Dihydroxyacetone phosphate; Docosanoyl-CoA; Glycerol 3-phosphate; Hydrogen Ion; LysoPA(22:0/0:0); NAD; NADH; Osbondoyl-CoA; PA(22:0/22:5(4Z,7Z,10Z,13Z,16Z)); Phosphate; TG(22:0/22:5(4Z,7Z,10Z,13Z,16Z)/18:3(9Z,12Z,15Z)); Water; α-Linolenoyl-CoA

Description
A triglyceride (TG, triacylglycerol, TAG, or triacylglyceride) is an ester derived from glycerol and three fatty acids. Triglycerides are the main constituents of body fat in humans and other animals, as well as vegetable fat. They are also present in the blood to enable the bidirectional transference of adipose fat and blood glucose from the liver, and are a major component of human skin oils. (Wikipedia) De novo biosynthesis of triglycerides is also known as the phosphatidic acid pathway, and it is mainly associated with the liver and adipose tissue. All membrane-localized enzymes are coloured dark green in the image. First, dihydroxyacetone phosphate (or glycerone phosphate) from glycolysis is used by the cytosolic enzyme glycerol-3-phosphate dehydrogenase [NAD(+)] to synthesize sn-glycerol 3-phosphate. Second, the mitochondrial outer membrane enzyme glycerol-3-phosphate acyltransferase esterifies an acyl-group to the sn-1 position of sn-glycerol 3-phosphate to form 1-acyl-sn-glycerol 3-phosphate (lysophosphatidic acid or LPA). The next three steps are localized to the endoplasmic reticulum membrane. The enzyme 1-acyl-sn-glycerol-3-phosphate acyltransferase converts LPA into phosphatidic acid (1,2-diacyl-sn-glycerol 3-phosphate) by esterifying an acyl-group to the sn-2 position of the glycerol backbone. Next, magnesium-dependent phosphatidate phosphatase catalyzes the conversion of phosphatidic acid into diacylglycerol. Last, the enzyme diacylglycerol O-acyltransferase synthesizes triacylglycerol from diacylglycerol and a fatty acyl-CoA.

References
PMID 15057822, PMID 22673903